Nucleotide sugar metabolism in Klebsiella pneumoniae subsp pneumoniae ST512 K30BO
Subsystem of AGORA2 Klebsiella pneumoniae subsp pneumoniae ST512 K30BO, a genome-scale metabolic model of Klebsiella pneumoniae subsp pneumoniae ST512 K30BO, version 2.01. It holds 6 reactions and 16 genes.
Reactions are grouped by the subsystem they have in other AGORA2 strains.

reaction | equation | compartment | EC | gene rule | PMID
GTP:alpha-D-glucose-1-phosphate guanylyltransferase | D-Glucose 1-phosphate + GTP + H+ -> GDP-glucose + Diphosphate | cytoplasm | - | WP_002898180.1 or BN18_RS10290 | -
CDP-3,6-dideoxy-D-glucose 2-epimerase | CDP-3,6-dideoxy-D-glucose <-> CDP-3,6-dideoxy-D-mannose | cytoplasm | - | BN18_RS17560 | -
ADP:glucose-1-phosphate adenylyltransferase | ADP + D-Glucose 1-phosphate + H+ <-> ADP alpha-D-glucoside(2-) + phosphate | cytoplasm | - | WP_002915159.1 | -
Glucose-1-Phosphate Thymidylyltransferase | dTTP + D-Glucose 1-phosphate + H+ -> dTDP-glucose(2-) + Diphosphate | cytoplasm | 2.7.7.24 | BN18_RS21155 or WP_004152486.1 or WP_002883307.1 or BN18_RS17545 | -
DTDPglucose 4, 6-Dehydratase | dTDP-glucose(2-) -> dTDP-4-dehydro-6-deoxy-alpha-D-glucose(2-) + H2O | cytoplasm | 4.2.1.46 | BN18_RS21190 or BN18_RS21150 or BN18_RS21175 or WP_002883303.1 or WP_004152487.1 or BN18_RS17550 | -
ATP:D-ribose-5-phosphate 1-phosphotransferase | ATP + alpha-D-Ribose 5-phosphate <-> ADP + H+ + D-Ribose 1,5-bisphosphate | cytoplasm | - | WP_002910100.1 or BN18_RS11880 | -

Genes: WP_002898180.1, BN18_RS10290, BN18_RS17560, WP_002915159.1, BN18_RS21155, WP_004152486.1, WP_002883307.1, BN18_RS17545, WP_002910100.1, BN18_RS11880, BN18_RS21190, BN18_RS21150, BN18_RS21175, WP_002883303.1, WP_004152487.1, BN18_RS17550